# Glycerophospholipid metabolism - Pseudonocardia sp. HH130629-09
KEGG pathway pseh00564
Organism: Pseudonocardia sp. HH130629-09 (Prokaryotes > Bacteria > Actinomycetota > Pseudonocardia)
Genes are placed on KEGG's reference pathway by orthology. The organism may not use every step.
Class: Metabolism > Lipid metabolism

[Phosphatidylcholine (PC) biosynthesis, PE => PC (module M00091, complete in this genome)]
1. Phosphatidylethanolamine => Phosphatidyl-N-methylethanolamine. S-Adenosyl-L-methionine + Phosphatidylethanolamine <=> S-Adenosyl-L-homocysteine + Phosphatidyl-N-methylethanolamine (R02056, EC 2.1.1.17). Catalysed by phosphatidylethanolamine/phosphatidyl-N-methylethanolamine N-methyltransferase: XF36_14825, XF36_07530, XF36_04250.
2. Phosphatidyl-N-methylethanolamine => Phosphatidyl-N-dimethylethanolamine. S-Adenosyl-L-methionine + Phosphatidyl-N-methylethanolamine <=> S-Adenosyl-L-homocysteine + Phosphatidyl-N-dimethylethanolamine (R03424, EC 2.1.1.71). Catalysed by phosphatidylethanolamine/phosphatidyl-N-methylethanolamine N-methyltransferase: XF36_14825, XF36_07530, XF36_04250.
3. Phosphatidyl-N-dimethylethanolamine => Phosphatidylcholine. S-Adenosyl-L-methionine + Phosphatidyl-N-dimethylethanolamine <=> S-Adenosyl-L-homocysteine + Phosphatidylcholine (R01320, EC 2.1.1.71). Catalysed by phosphatidylethanolamine/phosphatidyl-N-methylethanolamine N-methyltransferase: XF36_14825, XF36_07530, XF36_04250.

[Phosphatidylethanolamine (PE) biosynthesis, PA => PS => PE (module M00093, complete in this genome)]
1. Phosphatidate => CDP-diacylglycerol. CTP + Phosphatidate <=> Diphosphate + CDP-diacylglycerol (R01799, EC 2.7.7.41). Catalysed by phosphatidate cytidylyltransferase: XF36_07230.
2. CDP-diacylglycerol => Phosphatidylserine. CDP-diacylglycerol + L-Serine <=> CMP + Phosphatidylserine (R01800, EC 2.7.8.8). Catalysed by CDP-diacylglycerol---serine O-phosphatidyltransferase: XF36_27975.
3. Phosphatidylserine => Phosphatidylethanolamine. Phosphatidylserine <=> Phosphatidylethanolamine + CO2 (R02055, EC 4.1.1.65). Catalysed by phosphatidylserine decarboxylase: XF36_27970.

[Further reactions]
* 1,2-Diacyl-sn-glycerol => Phosphatidate. ATP + 1,2-Diacyl-sn-glycerol <=> ADP + Phosphatidate (R02240, EC 2.7.1.107). Catalysed by diacylglycerol kinase (ATP): XF36_22530.
* sn-Glycero-3-phosphocholine => sn-Glycerol 3-phosphate + Choline. sn-Glycero-3-phosphocholine + H2O <=> Choline + sn-Glycerol 3-phosphate (R01030, EC 3.1.4.46). Catalysed by glycerophosphoryl diester phosphodiesterase: XF36_10625, XF36_08545, XF36_17145.
* sn-Glycerol 3-phosphate <=> Glycerone phosphate. sn-Glycerol 3-phosphate + NAD+ <=> Glycerone phosphate + NADH + H+ (R00842, EC 1.1.1.94). Catalysed by glycerol-3-phosphate dehydrogenase (NAD(P)+): XF36_18710.
* 1-Acyl-sn-glycerol 3-phosphate => Phosphatidate. Phosphatidate + CoA <=> 1-Acyl-sn-glycerol 3-phosphate + Acyl-CoA (R02241, EC 2.3.1.51). Catalysed by 1-acyl-sn-glycerol-3-phosphate acyltransferase: XF36_27065, XF36_13930, XF36_08085, XF36_18715.
* sn-Glycerol 3-phosphate <=> Glycerone phosphate. sn-Glycerol 3-phosphate + NADP+ <=> Glycerone phosphate + NADPH + H+ (R00844, EC 1.1.1.94). Catalysed by glycerol-3-phosphate dehydrogenase (NAD(P)+): XF36_18710.
* sn-Glycerol 3-phosphate <=> Glycerone phosphate. sn-Glycerol 3-phosphate + FAD <=> Glycerone phosphate + FADH2 (R00848, EC 1.1.5.3). Catalysed by glycerol-3-phosphate dehydrogenase: XF36_04190.
* Ethanolamine <=> Acetaldehyde. Ethanolamine <=> Acetaldehyde + Ammonia (R00749, EC 4.3.1.7). Catalysed by ethanolamine ammonia-lyase large subunit: XF36_03460; ethanolamine ammonia-lyase small subunit: XF36_03455.
* sn-Glycero-3-phosphoethanolamine => Ethanolamine + sn-Glycerol 3-phosphate. sn-Glycero-3-phosphoethanolamine + H2O <=> Ethanolamine + sn-Glycerol 3-phosphate (R01470, EC 3.1.4.46). Catalysed by glycerophosphoryl diester phosphodiesterase: XF36_10625, XF36_08545, XF36_17145.
* CDP-diacylglycerol => Phosphatidylglycerophosphate. CDP-diacylglycerol + sn-Glycerol 3-phosphate <=> CMP + Phosphatidylglycerophosphate (R01801, EC 2.7.8.5). Catalysed by CDP-diacylglycerol---glycerol-3-phosphate 3-phosphatidyltransferase: XF36_17435.
* CDP-diacylglycerol + Phosphatidylglycerol => Cardiolipin. Phosphatidylglycerol + CDP-diacylglycerol <=> Cardiolipin + CMP (R02030, EC 2.7.8.41). Catalysed by cardiolipin synthase (CMP-forming): XF36_10690.

[Modules complete in this genome]
* Phosphatidylcholine (PC) biosynthesis, PE => PC (M00091)
* Phosphatidylethanolamine (PE) biosynthesis, PA => PS => PE (M00093)
